The Consensus Genome-Scale Metabolic Model of Yeast (hongzhonglu/digital_cell_course): Glycosylphosphatidylinositol (gpi)-anchor biosynthesis
Organism: Saccharomyces cerevisiae S288C
4 reactions and 5 genes.

1. GPI-anchor assembly, step 2, EC 3.5.1.89
   6-(N-acetyl-alpha-D-glucosaminyl)-1-phosphatidyl-1D-myo-inositol + H2O <-> 6-(alpha-D-glucosaminyl)-1-phosphatidyl-1D-myo-inositol + acetate + H+  (endoplasmic reticulum)
   Genes: GPI12 [YMR281W]
   Evidence: PMID 10085243
   Note: alternative MetaNetX ID MNXR95258 (PR #220) | KEGG ID curated (PR #220)

2. GPI-anchor assembly, step 7, EC 2.4.1.-
   6-O-{2-O-[(2-aminoethyl)phosphoryl]-alpha-D-mannosyl-(1->4)-alpha-D-glucosaminyl}-O-acyl-1-phosphatidyl-1D-myo-inositol + dolichyl D-mannosyl phosphate <-> 6-O-{alpha-D-mannosyl-(1->6)-2-O-[(2-aminoethyl)phosphoryl]-alpha-D-mannosyl-(1->4)-alpha-D-glucosaminyl}-O-acyl-1-phosphatidyl-1D-myo-inositol + dolichyl phosphate  (endoplasmic reticulum)
   Genes: GPI18 [YBR004C]
   Evidence: PMID 15623507

3. GPI mannosyltransferase 4 (EC 2.4.1.-) (GPI mannosyltransferase IV) (GPI-MT-IV)
   dolichyl D-mannosyl phosphate + G00149 <-> dolichyl phosphate + H+ + G00140  (endoplasmic reticulum)
   Genes: SMP3 [YOR149C]
   Note: added after new annotation (PR #142)

4. GPI-anchor assembly, step 9, EC 2.-.-.-
   6-O-{alpha-D-mannosyl-(1->2)-alpha-D-mannosyl-(1->6)-2-O-[(2-aminoethyl)phosphoryl]-alpha-D-mannosyl-(1->4)-alpha-D-glucosaminyl}-O-acyl-1-phosphatidyl-1D-myo-inositol + phosphatidylethanolamine backbone <-> 6-[6-(2-aminoethylphosphoryl)-alpha-mannosyl-(1->6)-2-(2-aminoethylphosphoryl)-alpha-mannosyl-(1->6)-alpha-2-(2-aminoethylphosphoryl)mannosyl-(1->4)-alpha-glucosaminyl]-O-acyl-1-phosphatidyl-1D-myo-inositol + diglyceride backbone  (endoplasmic reticulum)
   Genes: GPI11 [YDR302W] or GPI13 [YLL031C]
   Evidence: PMID 10793139